SRR9220271.asm1 (Gibbons-Lab/2021_microbiome_course_data): Membrane Lipid Metabolism
Organism: an organism or community that the file does not name
25 reactions and 10 genes.
The model file names no subsystems; reactions are grouped by the subsystem or pathway that their identifiers have in BiGG, VMH, KEGG or MetaCyc, so a group may be only a fragment of its pathway.

1. Acetyl-CoA acyltransferase (hexadecanoyl-CoA), (r) (ACACT8r)
   3-Oxooctadecanoyl-CoA + CoA <=> Acetyl-CoA + Palmitoyl-CoA (n-C16:0CoA)  (cytosol)
   Genes: k141_36_49

2. Acetyl-CoA C-acetyltransferase (ACACT1r), EC 2.3.1.9
   2 Acetyl-CoA <=> Acetoacetyl-CoA + CoA  (cytosol)
   Genes: k141_36_49

3. 3-hydroxyacyl-CoA dehydrogenase (acetoacetyl-CoA) (HACD1), EC 1.1.1.35
   Acetoacetyl-CoA + H+ + NADH <=> (S)-3-Hydroxybutanoyl-CoA + NAD+  (cytosol)
   Genes: k141_52_3

4. 3-hydroxyacyl-CoA dehydratase (3-hydroxybutanoyl-CoA) (ECOAH1), EC 4.2.1.150, 4.2.1.17, 4.2.1.55
   (S)-3-Hydroxybutanoyl-CoA <=> Crotonoyl-CoA + H2O  (cytosol)
   Genes: k141_14_188

5. Acetyl-CoA C-acyltransferase (butanoyl-CoA) (r) (ACACT2r), EC 2.3.1.16, 2.3.1.9
   Acetyl-CoA + Butanoyl-CoA <=> 3-Oxohexanoyl-CoA + CoA  (cytosol)
   Genes: k141_36_49

6. Acetyl-CoA C-acyltransferase (hexanoyl-CoA) (r) (ACACT3r), EC 2.3.1.9
   Acetyl-CoA + Hexanoyl-CoA (n-C6:0CoA) <=> 3-Oxooctanoyl-CoA + CoA  (cytosol)
   Genes: k141_36_49

7. Acetyl-CoA C-acyltransferase (octanoyl-CoA) (r) (ACACT4r), EC 2.3.1.16, 2.3.1.9
   Acetyl-CoA + Octanoyl-CoA (n-C8:0CoA) <=> 3-Oxodecanoyl-CoA + CoA  (cytosol)
   Genes: k141_36_49

8. Acetyl-CoA C-acyltransferase (decanoyl-CoA) (r) (ACACT5r), EC 2.3.1.9
   Acetyl-CoA + Decanoyl-CoA (n-C10:0CoA) <=> 3-Oxododecanoyl-CoA + CoA  (cytosol)
   Genes: k141_36_49

9. Acetyl-CoA C-acyltransferase (dodecanoyl-CoA) (r) (ACACT6r), EC 2.3.1.16, 2.3.1.9
   Acetyl-CoA + Dodecanoyl-CoA (n-C12:0CoA) <=> 3-Oxotetradecanoyl-CoA + CoA  (cytosol)
   Genes: k141_36_49

10. Acetyl-CoA C-acyltransferase (tetradecanoyl-CoA) (r) (ACACT7r), EC 2.3.1.155, 2.3.1.16, 2.3.1.9
   Acetyl-CoA + Tetradecanoyl-CoA (n-C14:0CoA) <=> 3-Oxohexadecanoyl-CoA + CoA  (cytosol)
   Genes: k141_36_49

11. Acetyl-CoA carboxylase (ACCOAC), EC 6.4.1.2
   Acetyl-CoA + ATP + Bicarbonate => ADP + H+ + Malonyl CoA + Phosphate  (cytosol)
   Genes: k141_27_160 or k141_27_161 or k141_27_162 or k141_53_18 or (k141_27_160 and k141_27_161) or (k141_27_160 and k141_27_162) or (k141_27_158 and k141_27_160 and k141_27_161 and k141_27_162) or (k141_27_158 and k141_27_160 and k141_27_161 and k141_27_162 and k141_53_18)

12. Malonyl-CoA-ACP transacylase (MCOATA), EC 2.3.1.-, 2.3.1.0, 2.3.1.39, 2.3.1.85, 2.3.1.86
   Acyl carrier protein + Malonyl CoA <=> CoA + Malonyl-[acyl-carrier protein]  (cytosol)
   Genes: k141_27_155 or k141_52_35 or (k141_27_155 and k141_52_35)

13. Acetyl-CoA C-acyltransferase (3-oxovaleryl-CoA) (VCACT)
   Acetyl-CoA + Propanoyl-CoA <=> 3-Ocopentanoyl-CoA + CoA  (cytosol)
   Genes: k141_36_49

14. 3-hydroxyacyl-CoA dehydrogenase (3-hydroxyacyl-CoA dehydrogenase (3-oxovaleryl-CoA)) (HVCD)
   3-Ocopentanoyl-CoA + H+ + NADH <=> 3-Hydroxypentoyl-CoA + NAD+  (cytosol)

15. 3-hydroxyacyl-CoA dehydratase (3-hydroxypentanoyl-CoA) (VECOAH)
   3-Hydroxypentoyl-CoA <=> H2O + Pent-2-enoyl-CoA  (cytosol)
   Genes: k141_14_188

16. 3-cis-2-trans-enoyl-CoA isomerase (CTECOAI6), EC 5.3.3.8
   Tetradecenoyl-CoA (n-C14:1CoA) <=> Trans-Tetradec-2-enoyl-CoA  (cytosol)
   Genes: k141_14_188

17. 3-hydroxyacyl-CoA dehydratase (3-hydroxytetradecanoyl-CoA) (ECOAH6), EC 4.2.1.17, 4.2.1.74
   (S)-3-Hydroxytetradecanoyl-CoA <=> H2O + Trans-Tetradec-2-enoyl-CoA  (cytosol)
   Genes: k141_14_188

18. 3-cis-2-trans-enoyl-CoA isomerase (CTECOAI7), EC 5.3.3.8
   Hexadecenoyl-CoA (n-C16:1CoA) <=> Trans-Hexadec-2-enoyl-CoA  (cytosol)
   Genes: k141_14_188

19. 3-hydroxyacyl-CoA dehydratase (3-hydroxyhexadecanoyl-CoA) (ECOAH7), EC 4.2.1.17, 4.2.1.74
   (S)-3-Hydroxyhexadecanoyl-CoA <=> H2O + Trans-Hexadec-2-enoyl-CoA  (cytosol)
   Genes: k141_14_188

20. 3-cis-2-trans-enoyl-CoA isomerase (CTECOAI8), EC 5.3.3.8
   Octadecenoyl-CoA (n-C18:1CoA) <=> Trans-Octadec-2-enoyl-CoA  (cytosol)
   Genes: k141_14_188

21. 3-hydroxyacyl-CoA dehydratase (3-hydroxyoctadecanoyl-CoA) (ECOAH8), EC 4.2.1.134, 4.2.1.17
   (S)-3-Hydroxyoctadecanoyl-CoA <=> H2O + Trans-Octadec-2-enoyl-CoA  (cytosol)
   Genes: k141_14_188

22. 3-hydroxyacyl-CoA dehydratase (3-hydroxyhexanoyl-CoA) (ECOAH2), EC 4.2.1.17, 4.2.1.74
   (S)-3-Hydroxyhexanoyl-CoA <=> H2O + Trans-Hex-2-enoyl-CoA  (cytosol)
   Genes: k141_14_188

23. 3-hydroxyacyl-CoA dehydratase (3-hydroxyoctanoyl-CoA) (ECOAH3), EC 4.2.1.17, 4.2.1.74
   (S)-3-Hydroxyoctanoyl-CoA <=> H2O + Trans-Oct-2-enoyl-CoA  (cytosol)
   Genes: k141_14_188

24. 3-hydroxyacyl-CoA dehydratase (3-hydroxydecanoyl-CoA) (ECOAH4), EC 4.2.1.17, 4.2.1.74
   (S)-3-Hydroxydecanoyl-CoA <=> Trans-Dec-2-enoyl-CoA + H2O  (cytosol)
   Genes: k141_14_188

25. 3-hydroxyacyl-CoA dehydratase (3-hydroxydodecanoyl-CoA) (ECOAH5), EC 4.2.1.17, 4.2.1.74
   (S)-3-Hydroxydodecanoyl-CoA <=> Trans-Dodec-2-enoyl-CoA + H2O  (cytosol)
   Genes: k141_14_188